AGORA2 Staphylococcus aureus HI168: Transport, extracellular (part 1 of 2)
Organism: Staphylococcus aureus HI168
192 reactions and 151 genes.

reaction | equation | compartment | EC | gene rule | PMID
2OBUTt2r: 2-Oxobutanoate transport via proton symport, reversible | 2-Oxobutanoate [extracellular space] + H+ [extracellular space] <=> 2-Oxobutanoate [cytosol] + H+ [cytosol] | several | - | - | -
ACALDt: Acetaldehyde Reversible Transport | Acetaldehyde [extracellular space] <=> Acetaldehyde [cytosol] | several | - | - | -
ACGApts: N-Acetyl-D-glucosamine transport via PEP:Pyr PTS | N-acetyl-D-glucosamine [extracellular space] + Phosphoenolpyruvate [cytosol] => N-acetyl-D-glucosamine 6-phosphate(2-) [cytosol] + Pyruvate [cytosol] | several | 2.7.1.69 | (SW7_RS08255 or SW7_RS15365) and (SW7_RS15365 or SW7_RS08255) and unknown gene and SW7_RS11920 | -
ACNAMabc: N-acetylneuraminic acid uptake via ABC transporter | N-acetylneuraminate [extracellular space] + ATP [cytosol] + H2O [cytosol] => N-acetylneuraminate [cytosol] + ADP [cytosol] + H+ [cytosol] + phosphate [cytosol] | several | - | - | -
ACTNdiff: R acetoin diffusion | (R)-Acetoin [extracellular space] <=> (R)-Acetoin [cytosol] | several | - | - | -
ACtr: acetate transporter | Acetate [extracellular space] <=> Acetate [cytosol] | several | - | - | -
ADNCNT3tc: Adenosine Transport Cnt3 | Adenosine [extracellular space] + H+ [extracellular space] <=> Adenosine [cytosol] + H+ [cytosol] | several | - | SW7_RS09495 | -
AKGt2r: 2-oxoglutarate reversible transport via symport | 2-Oxoglutarate [extracellular space] + H+ [extracellular space] <=> 2-Oxoglutarate [cytosol] + H+ [cytosol] | several | - | SW7_RS06885 | -
ALAASPabc: L-alanyl-L-aspartate transport via ABC system | L-alanyl-L-aspartate [extracellular space] + ATP [cytosol] + H2O [cytosol] => ADP [cytosol] + L-alanyl-L-aspartate [cytosol] + H+ [cytosol] + phosphate [cytosol] | several | - | (SW7_RS11475 or SW7_RS11455) or (SW7_RS11445 or SW7_RS11485) or (SW7_RS11450 or SW7_RS11470) or SW7_RS05780 or (SW7_RS08115 or SW7_RS11465 or SW7_RS11460) | -
ALAGLNabc: L-alanyl-L-glutamine transport via ABC system | L-alanyl-L-glutamine [extracellular space] + ATP [cytosol] + H2O [cytosol] => ADP [cytosol] + L-alanyl-L-glutamine [cytosol] + H+ [cytosol] + phosphate [cytosol] | several | - | (SW7_RS11475 or SW7_RS11455) or (SW7_RS11445 or SW7_RS11485) or (SW7_RS11450 or SW7_RS11470) or SW7_RS05780 or (SW7_RS08115 or SW7_RS11465 or SW7_RS11460) | -
ALAGLUabc: L-alanyl-L-glutamate transport via ABC system | L-alanyl-L-glutamate [extracellular space] + ATP [cytosol] + H2O [cytosol] => ADP [cytosol] + L-alanyl-L-glutamate [cytosol] + H+ [cytosol] + phosphate [cytosol] | several | - | (SW7_RS11475 or SW7_RS11455) or (SW7_RS11485 or SW7_RS11445) or (SW7_RS11450 or SW7_RS11470) or SW7_RS05780 or (SW7_RS11460 or SW7_RS11465 or SW7_RS08115) | -
ALAGLYabc: L-alanylglycine transport via ABC system | L-alanylglycine [extracellular space] + ATP [cytosol] + H2O [cytosol] => ADP [cytosol] + L-alanylglycine [cytosol] + H+ [cytosol] + phosphate [cytosol] | several | - | (SW7_RS11455 or SW7_RS11475) or (SW7_RS11445 or SW7_RS11485) or (SW7_RS11470 or SW7_RS11450) or SW7_RS05780 or (SW7_RS11465 or SW7_RS08115 or SW7_RS11460) | -
ALAHISabc: L-alanyl-L-histidine transport via ABC system | L-alanyl-L-histidine [extracellular space] + ATP [cytosol] + H2O [cytosol] => ADP [cytosol] + L-alanyl-L-histidine [cytosol] + H+ [cytosol] + phosphate [cytosol] | several | - | (SW7_RS11475 or SW7_RS11455) or (SW7_RS11485 or SW7_RS11445) or (SW7_RS11450 or SW7_RS11470) or SW7_RS05780 or (SW7_RS08115 or SW7_RS11465 or SW7_RS11460) | -
ALALEUabc: L-alanyl-L-leucine transport via ABC system | L-alanyl-L-leucine [extracellular space] + ATP [cytosol] + H2O [cytosol] => ADP [cytosol] + L-alanyl-L-leucine [cytosol] + H+ [cytosol] + phosphate [cytosol] | several | - | (SW7_RS11455 or SW7_RS11475) or (SW7_RS11485 or SW7_RS11445) or (SW7_RS11470 or SW7_RS11450) or SW7_RS05780 or (SW7_RS11460 or SW7_RS08115 or SW7_RS11465) | -
ALAPAT4te: Transport of Alanine via Pat4 | L-alanine [extracellular space] <=> L-alanine [cytosol] | several | - | 1157001.3.277.peg or 1157001.3.2226.peg | -
ALATHRabc: L-alanyl-L-threonine transport via ABC system | L-alanyl-L-threonine [extracellular space] + ATP [cytosol] + H2O [cytosol] => ADP [cytosol] + L-alanyl-L-threonine [cytosol] + H+ [cytosol] + phosphate [cytosol] | several | - | (SW7_RS11475 or SW7_RS11455) or (SW7_RS11485 or SW7_RS11445) or (SW7_RS11450 or SW7_RS11470) or SW7_RS05780 or (SW7_RS08115 or SW7_RS11465 or SW7_RS11460) | -
ALAt2: L-alanine transport in via proton symport | L-alanine [extracellular space] + H+ [extracellular space] => L-alanine [cytosol] + H+ [cytosol] | several | - | SW7_RS13300 | -
ALAt4: Alanine-Sodium Symporter | L-alanine [extracellular space] + Sodium [extracellular space] => L-alanine [cytosol] + Sodium [cytosol] | several | - | SW7_RS11565 | -
ARBTpts: arbutin transport via PEP:Pyr PTS | Arbutin [extracellular space] + Phosphoenolpyruvate [cytosol] => Arbutin 6-phosphate [cytosol] + Pyruvate [cytosol] | several | - | SW7_RS11920 and unknown genes | -
ARBabc: L-arabinose transport via ABC system | L-arabinose [extracellular space] + ATP [cytosol] + H2O [cytosol] => ADP [cytosol] + L-arabinose [cytosol] + H+ [cytosol] + phosphate [cytosol] | several | 3.6.3.17 | SW7_RS08000 | -
ARGabc: L-arginine transport via ABC system | L-arginine [extracellular space] + ATP [cytosol] + H2O [cytosol] => ADP [cytosol] + L-arginine [cytosol] + H+ [cytosol] + phosphate [cytosol] | several | 3.6.3.21 | 1157001.3.2387_30.peg | -
r1667: Y+Lat2 Utilized Transport | L-arginine [extracellular space] + Ornithine [cytosol] <=> L-arginine [cytosol] + Ornithine [extracellular space] | several | - | 1157001.3.1633.peg or 1157001.3.471.peg or 1157001.3.621.peg | -
ARSENBabc: arsenobetaine transport in via ABC system | Arsenobetaine [extracellular space] + ATP [cytosol] + H2O [cytosol] => ADP [cytosol] + Arsenobetaine [cytosol] + H+ [cytosol] + phosphate [cytosol] | several | - | unknown genes and SW7_RS10600 | -
ARSENBt2: arsenobetaine transport in via proton symport | Arsenobetaine [extracellular space] + H+ [extracellular space] <=> Arsenobetaine [cytosol] + H+ [cytosol] | several | - | SW7_RS13265 or SW7_RS04425 | -
ASO3t: arsenite transport via diffusion | arsenite [extracellular space] <=> arsenite [cytosol] | several | - | SW7_RS15600 | -
ASO4t: Arsenate transport via permease | arsenate [extracellular space] <=> arsenate [cytosol] | several | - | SW7_RS15600 | -
ASPt2r: L-aspartate reversible transport via proton symport | L-aspartate [extracellular space] + H+ [extracellular space] <=> L-aspartate [cytosol] + H+ [cytosol] | several | - | SW7_RS05375 | -
BTNabc: Biotin transport via ABC system | ATP [cytosol] + Biotin [extracellular space] + H2O [cytosol] => ADP [cytosol] + Biotin [cytosol] + H+ [cytosol] + phosphate [cytosol] | several | - | 1157001.3.119_16.peg | -
BZAMt2r: Benzamide transport via proton symport | Benzamide [extracellular space] + H+ [extracellular space] <=> Benzamide [cytosol] + H+ [cytosol] | several | - | - | -
BZte: beta-glucuronidase reaction product export Benzoate | benzoate [cytosol] => benzoate [extracellular space] | several | - | - | -
CAt4i: Calcium transport via proton antiport, irreversible | calcium(2+) [extracellular space] + H+ [cytosol] => calcium(2+) [cytosol] + H+ [extracellular space] | several | - | - | -
CD2abc1: cadmium transport out via ABC system | ATP [cytosol] + Cadmium [cytosol] + H2O [cytosol] => ADP [cytosol] + Cadmium [extracellular space] + H+ [cytosol] + phosphate [cytosol] | several | 3.6.3.3, 3.6.3.46 | SW7_RS18520 or SW7_RS06220 or SW7_RS07365 | -
CGLYabc: L-cysteinylglycine transport via ABC system | ATP [cytosol] + L-cysteinylglycine [extracellular space] + H2O [cytosol] => ADP [cytosol] + L-cysteinylglycine [cytosol] + H+ [cytosol] + phosphate [cytosol] | several | - | (SW7_RS11475 or SW7_RS11455) or (SW7_RS11485 or SW7_RS11445) or (SW7_RS11470 or SW7_RS11450) or SW7_RS05780 or (SW7_RS11465 or SW7_RS08115 or SW7_RS11460) | -
CHLabc: choline transport via ABC system | ATP [cytosol] + Choline [extracellular space] + H2O [cytosol] => ADP [cytosol] + Choline [cytosol] + H+ [cytosol] + phosphate [cytosol] | several | - | (SW7_RS05675 and SW7_RS05690 and SW7_RS05685 and SW7_RS05680) or SW7_RS10605 | -
CHLt2r: choline transport via proton symport, reversible | Choline [extracellular space] + H+ [extracellular space] <=> Choline [cytosol] + H+ [cytosol] | several | - | SW7_RS06495 | -
CHOLabc: Choline ABC transport | ATP [cytosol] + Choline sulfate [extracellular space] + H2O [cytosol] => ADP [cytosol] + Choline sulfate [cytosol] + H+ [cytosol] + phosphate [cytosol] | several | - | SW7_RS05680 and SW7_RS05685 and SW7_RS05690 and SW7_RS05675 | -
CO2t: CO2 Transporter via Diffusion | CO2 [extracellular space] <=> CO2 [cytosol] | several | - | - | -
COBALTt5: cobalt transport in/out via permease (no H+) | Co2+ [cytosol] <=> Co2+ [extracellular space] | several | - | SW7_RS05190 or SW7_RS05345 | -
CRNabc: L-carnitine transport via ABC system | ATP [cytosol] + L-Carnitine [extracellular space] + H2O [cytosol] => ADP [cytosol] + L-Carnitine [cytosol] + H+ [cytosol] + phosphate [cytosol] | several | - | SW7_RS05675 and SW7_RS05685 and SW7_RS05680 and SW7_RS05690 | -
CTBTabc: Crotono-betaine ABC transport | ATP [cytosol] + crotonobetaine [extracellular space] + H2O [cytosol] => ADP [cytosol] + crotonobetaine [cytosol] + H+ [cytosol] + phosphate [cytosol] | several | - | SW7_RS10600 and unknown genes | -
CYSabc: L-cysteine transport via ABC system | ATP [cytosol] + L-cysteine [extracellular space] + H2O [cytosol] => ADP [cytosol] + L-cysteine [cytosol] + H+ [cytosol] + phosphate [cytosol] | several | 3.6.3.21 | 1157001.3.253_19.peg | -
CYTDt2: cytidine transport in via proton symport | Cytidine [extracellular space] + H+ [extracellular space] => Cytidine [cytosol] + H+ [cytosol] | several | - | SW7_RS09495 | -
CYTDt4: Cytidine Transport in via Sodium Symport | Cytidine [extracellular space] + Sodium [extracellular space] => Cytidine [cytosol] + Sodium [cytosol] | several | - | SW7_RS08520 | -
DACTt3: diacetyl transport out via proton antiport | Diacetyl [cytosol] + H+ [extracellular space] => Diacetyl [extracellular space] + H+ [cytosol] | several | - | - | -
DADNt2r: deoxyadenosine transport in via proton symport reversible | 2-deoxyadenosine [extracellular space] + H+ [extracellular space] <=> 2-deoxyadenosine [cytosol] + H+ [cytosol] | several | - | SW7_RS09495 and unknown gene | -
DALAt2r: D-Alanine Transport via Proton Symport | D-alanine [extracellular space] + H+ [extracellular space] <=> D-alanine [cytosol] + H+ [cytosol] | several | - | (SW7_RS15215 or SW7_RS05640) or SW7_RS13300 or ((SW7_RS15215 or SW7_RS05640) and unknown gene) | -
DCYTt2r: deoxycytidine transport in via proton symport reversible | Deoxycytidine [extracellular space] + H+ [extracellular space] <=> Deoxycytidine [cytosol] + H+ [cytosol] | several | - | SW7_RS09495 | -
DFDCYTDabc: Gemcitabine (2,2-difluorodeoxycytidine) Purine nucleoside ABC transporter | ATP [cytosol] + Gemcitabine [extracellular space] + H2O [cytosol] => ADP [cytosol] + Gemcitabine [cytosol] + H+ [cytosol] + phosphate [cytosol] | several | - | - | -
DFDURIte: 2,2-Difluorodeoxyuridine export | 2,2-Difluorodeoxyuridine [cytosol] => 2,2-Difluorodeoxyuridine [extracellular space] | several | - | - | -
DGSNt2: deoxyguanosine transport in via proton symport | Deoxyguanosine [extracellular space] + H+ [extracellular space] => Deoxyguanosine [cytosol] + H+ [cytosol] | several | - | SW7_RS09495 | -
DINSt2: deoxyinosine transport in via proton symport | Deoxyinosine [extracellular space] + H+ [extracellular space] => Deoxyinosine [cytosol] + H+ [cytosol] | several | - | SW7_RS09495 | -
DRIBabc: Deoxyribose transport via ABC system | ATP [cytosol] + 2-deoxy-D-ribose [extracellular space] + H2O [cytosol] => ADP [cytosol] + 2-deoxy-D-ribose [cytosol] + H+ [cytosol] + phosphate [cytosol] | several | - | SW7_RS08275 and unknown genes | -
DSERt2r: d_Serine transport via proton symport | H+ [extracellular space] + D-serine [extracellular space] <=> H+ [cytosol] + D-serine [cytosol] | several | - | SW7_RS05640 or SW7_RS15215 | -
DURIt2: deoxyuridine transport in via proton symport | Deoxyuridine [extracellular space] + H+ [extracellular space] => Deoxyuridine [cytosol] + H+ [cytosol] | several | - | SW7_RS09495 | -
D_LACt2: D-Lactate Transport via Proton Symport | H+ [extracellular space] + D-lactate [extracellular space] <=> H+ [cytosol] + D-lactate [cytosol] | several | - | - | -
ETOHt2r: ethanol reversible transport via proton symport | Ethanol [extracellular space] + H+ [extracellular space] <=> Ethanol [cytosol] + H+ [cytosol] | several | - | - | -
F1PPt: Fucose 1-phosphate transport via phosphate antiport | L-Fucose 1-phosphate [extracellular space] + 2 phosphate [cytosol] <=> L-Fucose 1-phosphate [cytosol] + 2 phosphate [extracellular space] | several | - | SW7_RS08040 | -
FE2abc: iron (II) transport via ABC system | ATP [cytosol] + Fe2+ [extracellular space] + H2O [cytosol] => ADP [cytosol] + Fe2+ [cytosol] + H+ [cytosol] + phosphate [cytosol] | several | - | SW7_RS06345 or SW7_RS06185 | -
FE3abc: iron (III) transport via ABC system | ATP [cytosol] + Fe3+ [extracellular space] + H2O [cytosol] => ADP [cytosol] + Fe3+ [cytosol] + H+ [cytosol] + phosphate [cytosol] | several | 3.6.3.30 | - | -
FE3t4: iron III transport | Fe3+ [extracellular space] => Fe3+ [cytosol] | several | - | SW7_RS08670 and SW7_RS08665 | -
FECRMabc: Ferrichrome transport via ABC module | ATP [cytosol] + Ferrichrome [extracellular space] + H2O [cytosol] => ADP [cytosol] + Ferrichrome [cytosol] + H+ [cytosol] + phosphate [cytosol] | several | - | (SW7_RS10670 and SW7_RS10665 and (SW7_RS10660 or SW7_RS10655)) or unknown genes and SW7_RS10240) or (SW7_RS04360 and SW7_RS04365) or (SW7_RS11695 or SW7_RS04370 or SW7_RS07540) | -
FEDCabc: iron (III) dicitrate transport via ABC system | ATP [cytosol] + 2 Citrate [extracellular space] + Fe3+ [extracellular space] + H2O [cytosol] => ADP [cytosol] + 2 Citrate [cytosol] + Fe3+ [cytosol] + H+ [cytosol] + phosphate [cytosol] | several | - | SW7_RS09980 | -
FOLABCCte: Folate Transport by ABCa11 | ATP [cytosol] + Folate [cytosol] + H2O [cytosol] => ADP [cytosol] + Folate [extracellular space] + H+ [cytosol] + phosphate [cytosol] | several | - | 1157001.3.57_27.peg | -
FORt2r: formate transport in via proton symport | Formate [extracellular space] + H+ [extracellular space] <=> Formate [cytosol] + H+ [cytosol] | several | - | SW7_RS05470 or SW7_RS08480 | -
FRUpts: D-fructose transport via PEP:Pyr PTS | D-Fructose [extracellular space] + Phosphoenolpyruvate [cytosol] => D-Fructose 1-phosphate [cytosol] + Pyruvate [cytosol] | several | - | SW7_RS10495 and SW7_RS11920 and unknown gene and SW7_RS10495 and SW7_RS10495 | -
G6Pt6_2: Glucose-6-phosphate transport via phosphate antiport | D-Glucose 6-phosphate [extracellular space] + 2 phosphate [cytosol] => D-Glucose 6-phosphate [cytosol] + 2 phosphate [extracellular space] | several | - | SW7_RS08040 | -
GALTpts: Galactitol transport via PEP:Pyr PTS | galactitol [extracellular space] + Phosphoenolpyruvate [cytosol] => Galactitol 1-phosphate [cytosol] + Pyruvate [cytosol] | several | - | SW7_RS11920 and unknown gene and SW7_RS08165 and SW7_RS08155 and SW7_RS08160 | -
GALabc: D-galactose transport via ABC system | ATP [cytosol] + D-Galactose [extracellular space] + H2O [cytosol] => ADP [cytosol] + D-Galactose [cytosol] + H+ [cytosol] + phosphate [cytosol] | several | 3.6.3.17 | - | -
GAMpts: D-glucosamine transport via PEP:Pyr PTS | D-Glucosamine [extracellular space] + Phosphoenolpyruvate [cytosol] => D-Glucosamine 6-phosphate [cytosol] + Pyruvate [cytosol] | several | - | unknown gene and SW7_RS11920 | -
GBBTNabc: gbbtn[c] ABC transport | ATP [cytosol] + gamma-butyrobetaine [extracellular space] + H2O [cytosol] => ADP [cytosol] + gamma-butyrobetaine [cytosol] + H+ [cytosol] + phosphate [cytosol] | several | - | SW7_RS10600 and unknown genes | -
GLCNt2r: D-gluconate transport via proton symport, reversible | D-gluconate [extracellular space] + H+ [extracellular space] <=> D-gluconate [cytosol] + H+ [cytosol] | several | - | SW7_RS05940 | -
GLCabc: D-glucose transport via ABC system | ATP [cytosol] + D-glucose [extracellular space] + H2O [cytosol] => ADP [cytosol] + D-glucose [cytosol] + H+ [cytosol] + phosphate [cytosol] | several | 3.6.3.17 | SW7_RS08000 | -
GLCpts: D-glucose transport via PEP:Pyr PTS | D-glucose [extracellular space] + Phosphoenolpyruvate [cytosol] => D-Glucose 6-phosphate [cytosol] + Pyruvate [cytosol] | several | - | ((SW7_RS06120 or SW7_RS13630 or SW7_RS07910) and (SW7_RS07910 or SW7_RS06120) and (SW7_RS06120 or SW7_RS07910)) or ((SW7_RS06120 or SW7_RS07910) and (SW7_RS07910 or SW7_RS06120) and (SW7_RS06120 or SW7_RS13630 or SW7_RS07910) and SW7_RS11920 and unknown gene) or (SW7_RS08140 and SW7_RS08140) | -
GLNabc: L-glutamine transport via ABC system | ATP [cytosol] + L-glutamine [extracellular space] + H2O [cytosol] => ADP [cytosol] + L-glutamine [cytosol] + H+ [cytosol] + phosphate [cytosol] | several | 3.6.3.21 | 1157001.3.2386_24.peg | -
GLUabc: L-glutamate transport via ABC system | ATP [cytosol] + L-glutamate [extracellular space] + H2O [cytosol] => ADP [cytosol] + L-glutamate [cytosol] + H+ [cytosol] + phosphate [cytosol] | several | 3.6.3.21 | SW7_RS16045 | -
GLUt2r: L-glutamate transport via proton symport, reversible | L-glutamate [extracellular space] + H+ [extracellular space] <=> L-glutamate [cytosol] + H+ [cytosol] | several | - | SW7_RS05375 | -
GLYASNabc: Glycyl-L-asparagine transport via ABC system | ATP [cytosol] + Glycyl-L-asparagine [extracellular space] + H2O [cytosol] => ADP [cytosol] + Glycyl-L-asparagine [cytosol] + H+ [cytosol] + phosphate [cytosol] | several | - | (SW7_RS11455 or SW7_RS11475) or (SW7_RS11445 or SW7_RS11485) or (SW7_RS11470 or SW7_RS11450) or SW7_RS05780 or (SW7_RS11460 or SW7_RS08115 or SW7_RS11465) | -
GLYASPabc: Glycyl-L-aspartate transport via ABC system | ATP [cytosol] + Glycyl-L-aspartate [extracellular space] + H2O [cytosol] => ADP [cytosol] + Glycyl-L-aspartate [cytosol] + H+ [cytosol] + phosphate [cytosol] | several | - | (SW7_RS11455 or SW7_RS11475) or (SW7_RS11445 or SW7_RS11485) or (SW7_RS11470 or SW7_RS11450) or SW7_RS05780 or (SW7_RS08115 or SW7_RS11465 or SW7_RS11460) | -
GLYBabc: Glycine betaine transport via ABC system | ATP [cytosol] + glycine betaine [extracellular space] + H2O [cytosol] => ADP [cytosol] + glycine betaine [cytosol] + H+ [cytosol] + phosphate [cytosol] | several | - | (unknown gene and SW7_RS10600 and unknown gene) or SW7_RS10600 | -
GLYBt2r: Glycine betaine transport via proton symport, reversible | glycine betaine [extracellular space] + H+ [extracellular space] <=> glycine betaine [cytosol] + H+ [cytosol] | several | - | SW7_RS04425 or SW7_RS13265 | -
GLYC3Pti: glycerol-3-phosphate transport in via proton symport irreversible | Glycerol 3-phosphate [extracellular space] + H+ [extracellular space] => Glycerol 3-phosphate [cytosol] + H+ [cytosol] | several | - | SW7_RS08635 | -
GLYCYSabc: Gly-Cys ABC transporter | ATP [cytosol] + Gly-Cys [extracellular space] + H2O [cytosol] => ADP [cytosol] + Gly-Cys [cytosol] + H+ [cytosol] + phosphate [cytosol] | several | - | (SW7_RS11455 or SW7_RS11475) or (SW7_RS11485 or SW7_RS11445) or (SW7_RS11470 or SW7_RS11450) or SW7_RS05780 or (SW7_RS08115 or SW7_RS11465 or SW7_RS11460) | -
GLYCt: Glycerol Transport via Channel | Glycerol [cytosol] <=> Glycerol [extracellular space] | several | - | SW7_RS12980 | -
GLYGLNabc: Glycyl-L-glutamine transport via ABC system | ATP [cytosol] + Glycyl-L-glutamine [extracellular space] + H2O [cytosol] => ADP [cytosol] + Glycyl-L-glutamine [cytosol] + H+ [cytosol] + phosphate [cytosol] | several | - | (SW7_RS11455 or SW7_RS11475) or (SW7_RS11485 or SW7_RS11445) or (SW7_RS11470 or SW7_RS11450) or SW7_RS05780 or (SW7_RS08115 or SW7_RS11465 or SW7_RS11460) | -
GLYGLUabc: Glycyl-L-glutamate transport via ABC system | ATP [cytosol] + Glycyl-L-glutamate [extracellular space] + H2O [cytosol] => ADP [cytosol] + Glycyl-L-glutamate [cytosol] + H+ [cytosol] + phosphate [cytosol] | several | - | (SW7_RS11455 or SW7_RS11475) or (SW7_RS11445 or SW7_RS11485) or (SW7_RS11450 or SW7_RS11470) or SW7_RS05780 or (SW7_RS11460 or SW7_RS11465 or SW7_RS08115) | -
GLYLEUPEPT1tc: Transport of Glycylleucine by the Apical Pept1 Amino Acid Transporters | Glycylleucine [extracellular space] + H+ [extracellular space] => Glycylleucine [cytosol] + H+ [cytosol] | several | - | (SW7_RS11475 or SW7_RS11455) or (SW7_RS11485 or SW7_RS11445) or (SW7_RS11450 or SW7_RS11470) or SW7_RS05780 or (SW7_RS11465 or SW7_RS08115 or SW7_RS11460) | -
GLYMETabc: Glycyl-L-methionine transport via ABC system | ATP [cytosol] + Glycyl-L-methionine [extracellular space] + H2O [cytosol] => ADP [cytosol] + Glycyl-L-methionine [cytosol] + H+ [cytosol] + phosphate [cytosol] | several | - | (SW7_RS11475 or SW7_RS11455) or (SW7_RS11485 or SW7_RS11445) or (SW7_RS11470 or SW7_RS11450) or SW7_RS05780 or (SW7_RS11460 or SW7_RS08115 or SW7_RS11465) | -
GLYPHEabc: Glycyl-L-phenylalanine transport via ABC system | ATP [cytosol] + Glycylphenylalanine [extracellular space] + H2O [cytosol] => ADP [cytosol] + Glycylphenylalanine [cytosol] + H+ [cytosol] + phosphate [cytosol] | several | - | (SW7_RS11455 or SW7_RS11475) or (SW7_RS11485 or SW7_RS11445) or (SW7_RS11470 or SW7_RS11450) or SW7_RS05780 or (SW7_RS11460 or SW7_RS11465 or SW7_RS08115) | -
GLYPROabc: Glycyl-L-proline transport via ABC system | ATP [cytosol] + Glycylproline [extracellular space] + H2O [cytosol] => ADP [cytosol] + Glycylproline [cytosol] + H+ [cytosol] + phosphate [cytosol] | several | - | (SW7_RS11475 or SW7_RS11455) or (SW7_RS11445 or SW7_RS11485) or (SW7_RS11470 or SW7_RS11450) or SW7_RS05780 or (SW7_RS08115 or SW7_RS11465 or SW7_RS11460) | -